Exchange reaction in an organism or community that the file does not name
Subsystem of workspaceTestingODEs26thAug (franciscozorrilla/Chalmers-iGEM2018), a genome-scale metabolic model of an organism or community that the file does not name. It holds 11 reactions.
The model file names no subsystems; reactions are grouped by the subsystem or pathway that their identifiers have in BiGG, VMH, KEGG or MetaCyc, so a group may be only a fragment of its pathway.

Boundary reactions, system, enters the system: Acetate; Ammonium; Phosphate; Hydrogen sulfide; H2; CO2.
Boundary reactions, system, both ways: H2O; Biomass_msi.
Boundary reactions, system, leaves the system: Methane.
Boundary reactions, system, closed by default: Methanol; Ethanol.